Pathway: Biotin metabolism - Hymenobacter sp. DG25B
KEGG pathway hyd00780
Organism: Hymenobacter sp. DG25B (Prokaryotes > Bacteria > Bacteroidota > Hymenobacter)
Genes are placed on KEGG's reference pathway by orthology. The organism may not use every step.
Class: Metabolism > Metabolism of cofactors and vitamins

Biotin (vitamin H or vitamin B7) is the essential cofactor of biotin-dependent carboxylases, such as pyruvate carboxylase and acetyl-CoA carboxylase. Mammals cannot synthesize biotin, while in bacteria, fungi, and plants it is synthesized from pimelate thioester through different pathways. In E. coli and many organisms, pimelate thioester is derived from malonyl-ACP. The pathway starts with the methylation to malonyl-ACP methyl ester, followed by the fatty acid chain elongation cycle to form pimeloyl-ACP methyl ester, which is then demethylated to form pimeloyl-ACP. Pimeloyl-ACP is converted to biotin through the final four steps in the biotin bicyclic ring assembly, which are conserved among biotin-producing organisms. In B. subtilis, biotin is derived from pimeloyl-ACP formed by oxidative cleavage of long-chain acyl-ACPs. Some bacteria synthesize biotin from pimeloyl-CoA derived from pimelate. Biotin is covalently attached to biotin-dependent carboxylase by biotin protein ligase, also known as holocarboxylase synthase in mammals, to form an active holocarboxylase. After degradation of the biotinylated carboxylase into biocytin, it is further degraded by biotinidase to release free biotin, which is recycled in holocarboxylase synthesis. Biotin is catabolized by beta-oxidation of the valeric acid side chain or oxidation of sulfur in the heterocyclic ring.

Pimeloyl-ACP biosynthesis, BioC-BioH pathway, malonyl-ACP => pimeloyl-ACP (module M00572, partly present):
1) Malonyl-[acyl-carrier protein] => Malonyl-[acp] methyl ester. Reaction R09543. No gene is listed for this step.
2) Malonyl-[acp] methyl ester => 3-Ketoglutaryl-[acp] methyl ester. Malonyl-[acp] methyl ester + Malonyl-[acyl-carrier protein] <=> 3-Ketoglutaryl-[acp] methyl ester + CO2 + Acyl-carrier protein (R10115, EC 2.3.1.179). Catalysed by 3-oxoacyl-[acyl-carrier-protein] synthase II: PK28_05570.
3) 3-Ketoglutaryl-[acp] methyl ester => 3-Hydroxyglutaryl-[acp] methyl ester. 3-Ketoglutaryl-[acp] methyl ester + NADPH + H+ <=> 3-Hydroxyglutaryl-[acp] methyl ester + NADP+ (R10116, EC 1.1.1.100). Catalysed by 3-oxoacyl-[acyl-carrier protein] reductase: PK28_02670, PK28_06560, PK28_08195.
4) 3-Hydroxyglutaryl-[acp] methyl ester => Enoylglutaryl-[acp] methyl ester. Reaction R10117. No gene is listed for this step.
5) Enoylglutaryl-[acp] methyl ester => Glutaryl-[acp] methyl ester. Enoylglutaryl-[acp] methyl ester + NADPH + H+ <=> Glutaryl-[acp] methyl ester + NADP+ (R10118, EC 1.3.1.10). Catalysed by enoyl-[acyl-carrier protein] reductase I: PK28_05960.
6) Glutaryl-[acp] methyl ester => 3-Ketopimeloyl-[acp] methyl ester. Glutaryl-[acp] methyl ester + Malonyl-[acyl-carrier protein] <=> 3-Ketopimeloyl-[acp] methyl ester + CO2 + Acyl-carrier protein (R10119, EC 2.3.1.179). Catalysed by 3-oxoacyl-[acyl-carrier-protein] synthase II: PK28_05570.
7) 3-Ketopimeloyl-[acp] methyl ester => 3-Hydroxypimeloyl-[acp] methyl ester. 3-Ketopimeloyl-[acp] methyl ester + NADPH + H+ <=> 3-Hydroxypimeloyl-[acp] methyl ester + NADP+ (R10120, EC 1.1.1.100). Catalysed by 3-oxoacyl-[acyl-carrier protein] reductase: PK28_02670, PK28_06560, PK28_08195.
8) 3-Hydroxypimeloyl-[acp] methyl ester => Enoylpimeloyl-[acp] methyl ester. Reaction R10121. No gene is listed for this step.
9) Enoylpimeloyl-[acp] methyl ester => Pimeloyl-[acyl-carrier protein] methyl ester. Enoylpimeloyl-[acp] methyl ester + NADPH + H+ <=> Pimeloyl-[acyl-carrier protein] methyl ester + NADP+ (R10122, EC 1.3.1.10). Catalysed by enoyl-[acyl-carrier protein] reductase I: PK28_05960.
10) Pimeloyl-[acyl-carrier protein] methyl ester => Pimeloyl-[acyl-carrier protein]. Reaction R09725. No gene is listed for this step.

Biotin biosynthesis, pimeloyl-ACP/CoA => biotin (module M00123, partly present):
1) Pimeloyl-[acyl-carrier protein] => 8-Amino-7-oxononanoate. Pimeloyl-[acyl-carrier protein] + L-Alanine <=> 8-Amino-7-oxononanoate + Acyl-carrier protein + CO2 (R10124, EC 2.3.1.47). Catalysed by 8-amino-7-oxononanoate synthase: PK28_12520.
2) New starting compound: Pimeloyl-CoA => 8-Amino-7-oxononanoate. Pimeloyl-CoA + L-Alanine <=> 8-Amino-7-oxononanoate + CoA + CO2 (R03210, EC 2.3.1.47). Catalysed by 8-amino-7-oxononanoate synthase: PK28_12520.
3) 8-Amino-7-oxononanoate => 7,8-Diaminononanoate. S-Adenosyl-L-methionine + 8-Amino-7-oxononanoate <=> S-Adenosyl-4-methylthio-2-oxobutanoate + 7,8-Diaminononanoate (R03231, EC 2.6.1.62). Catalysed by adenosylmethionine---8-amino-7-oxononanoate aminotransferase: PK28_12530.
4) 7,8-Diaminononanoate => Dethiobiotin. ATP + 7,8-Diaminononanoate + CO2 <=> ADP + Orthophosphate + Dethiobiotin (R03182, EC 6.3.3.3). Catalysed by dethiobiotin synthetase: PK28_12525.
5) Dethiobiotin => Biotin. Reaction R01078. No gene is listed for this step.

Further reactions:
* 8-Amino-7-(carboxyamino)nonanoate => Dethiobiotin. 8-Amino-7-(carboxyamino)nonanoate + ATP <=> Dethiobiotin + ADP + Orthophosphate (R12934, EC 6.3.3.3). Catalysed by dethiobiotin synthetase: PK28_12525.
* Biotin => Biotinyl-5'-AMP. ATP + Biotin <=> Diphosphate + Biotinyl-5'-AMP (R01074, EC 6.3.4.15). Catalysed by BirA family transcriptional regulator, biotin operon repressor / biotin---[acetyl-CoA-carboxylase] ligase: PK28_14760.
* Biotinyl-5'-AMP => Holo-[carboxylase]. Biotinyl-5'-AMP + Apo-[carboxylase] <=> AMP + Holo-[carboxylase] (R05145, EC 6.3.4.15). Catalysed by BirA family transcriptional regulator, biotin operon repressor / biotin---[acetyl-CoA-carboxylase] ligase: PK28_14760.
